De Novo Triacylglycerol Biosynthesis TG(20:0/18:0/i-16:0) (SMP0105490, PW106531)

Organism: Rattus norvegicus
Category: Metabolic

Summary:
A triglyceride (TG, triacylglycerol, TAG, or triacylglyceride) is an ester derived from glycerol and three fatty acids. Triglycerides are the main constituents of body fat in humans and other animals, as well as vegetable fat. They are also present in the blood to enable the bidirectional transference of adipose fat and blood glucose from the liver, and are a major component of human skin oils (Wikipedia). De novo biosynthesis of triglycerides is also known as the phosphatidic acid pathway, and it is mainly associated with the liver and adipose tissue. All membrane-localized enzymes are coloured dark green in the image. First, dihydroxyacetone phosphate (or glycerone phosphate) from glycolysis is used by the cytosolic enzyme glycerol-3-phosphate dehydrogenase [NAD(+)] to synthesize sn-glycerol 3-phosphate. Second, the mitochondrial outer membrane enzyme glycerol-3-phosphate acyltransferase esterifies an acyl-group to the sn-1 position of sn-glycerol 3-phosphate to form 1-acyl-sn-glycerol 3-phosphate (lysophosphatidic acid or LPA). The next three steps are localized to the endoplasmic reticulum membrane. The enzyme 1-acyl-sn-glycerol-3-phosphate acyltransferase converts LPA into phosphatidic acid (1,2-diacyl-sn-glycerol 3-phosphate) by esterifying an acyl-group to the sn-2 position of the glycerol backbone. Next, magnesium-dependent phosphatidate phosphatase catalyzes the conversion of phosphatidic acid into diacylglycerol. Last, the enzyme diacylglycerol O-acyltransferase synthesizes triacylglycerol from diacylglycerol and a fatty acyl-CoA.

Proteins:
Glycerol-3-phosphate dehydrogenase [NAD(+)] (Gpd1l, D3ZAP9); Glycerol-3-phosphate acyltransferase 2, mitochondrial (Gpat2, D3ZI76); 1-acylglycerol-3-phosphate O-acyltransferase 1; Lipin 2; Diacylglycerol O-acyltransferase 1 (Dgat1, Q9ERM3)

Metabolites:
Coenzyme A; DG(20:0/18:0/0:0); Dihydroxyacetone phosphate; Eicosanoyl-CoA; Glycerol 3-phosphate; Hydrogen Ion; Isohexadecanoyl-CoA; LPA(20:0/0:0); NAD; NADH; PA(20:0/18:0); Phosphate; Stearoyl-CoA; TG(20:0/18:0/i-16:0); Water

Steps:
1. NADH + Dihydroxyacetone phosphate + Hydrogen Ion => NAD + Glycerol 3-phosphate; enzyme: Glycerol-3-phosphate dehydrogenase [NAD(+)], cytoplasmic (Gpd1l)
2. Eicosanoyl-CoA + Glycerol 3-phosphate => Coenzyme A + LPA(20:0/0:0); enzyme: Glycerol-3-phosphate acyltransferase 2, mitochondrial (Gpat2)
3. Transport: LPA(20:0/0:0) [Mitochondrial Outer Membrane] => LPA(20:0/0:0) [Endoplasmic Reticulum Membrane]
4. LPA(20:0/0:0) + Stearoyl-CoA => Coenzyme A + PA(20:0/18:0); enzyme: 1-acylglycerol-3-phosphate O-acyltransferase 1
5. Water + PA(20:0/18:0) => DG(20:0/18:0/0:0) + Phosphate; enzyme: Lipin 2
6. DG(20:0/18:0/0:0) + Isohexadecanoyl-CoA => Coenzyme A + TG(20:0/18:0/i-16:0); enzyme: Diacylglycerol O-acyltransferase (Dgat1)

Linked pathways:
Glycolysis via Dihydroxyacetone phosphate